KBase model GCF_001029265.1: Porphyrin and chlorophyll metabolism
Organism: Spiroplasma eriocheiris
17 reactions and 2 genes.
The model file names no subsystems; reactions are grouped by the subsystem or pathway that their identifiers have in BiGG, VMH, KEGG or MetaCyc, so a group may be only a fragment of its pathway.

- ATP + H+ + Cob(I)yrinate diamide <=> Triphosphate + Adenosyl cobyrinate diamide in the cytosol. ATP:cob(I)yrinic acid-a,c-diamide Cobeta-adenosyltransferase (EC 2.5.1.17), encoded by SERIO_RS00805.
- ATP + H+ + Cobinamide <=> Triphosphate + Adenosyl cobinamide in the cytosol. ATP:cobinamide Cobeta-adenosyltransferase (EC 2.5.1.17), encoded by SERIO_RS00805.
- ATP + Adenosyl cobinamide => ADP + H+ + Adenosyl cobinamide phosphate in the cytosol. Adenosyl cobinamide kinase (EC 2.7.1.156), no gene assigned.
- GTP + Adenosyl cobinamide phosphate => PPi + H+ + Adenosylcobinamide-GDP in the cytosol. Adenosyl cobinamide phosphate guanyltransferase (EC 2.7.7.62), no gene assigned.
- alpha-Ribazole + Adenosylcobinamide-GDP => H+ + GMP + Calomide in the cytosol. Adenosylcobalamin 5'-phosphate synthase (EC 2.7.8.26), no gene assigned.
- ATP + L-Glutamate + tRNA-Glu => PPi + AMP + H+ + L-Glutamyl-tRNA-Glu in the cytosol. L-Glutamate:tRNA(Glu) ligase (AMP-forming) (EC 6.1.1.17, 6.1.1.24), encoded by SERIO_RS01150.
- 3 O2 + 2 ProtoporphyrinogenIX => 6 H2O + 2 Protoporphyrin in the cytosol. Protoporphyrinogen-IX:oxygen oxidoreductase (EC 1.3.3.4), no gene assigned.
- Protoporphyrin + Fe2+ => Heme + 2 H+ in the cytosol. protoheme ferro-lyase (protoporphyrin-forming) (EC 4.99.1.1), no gene assigned.
- 2 5-Aminolevulinate => 2 H2O + H+ + Porphobilinogen in the cytosol. 5-aminolevulinate hydro-lyase (adding 5-aminolevulinate and cyclizing; porphobilinogen-forming) (EC 4.2.1.24), no gene assigned.
- H2O + 4 Porphobilinogen => 4 NH3 + Hydroxymethylbilane in the cytosol. porphobilinogen:(4-[2-carboxyethyl]-3-[carboxymethyl]pyrrol-2-yl)methyltransferase (hydrolysing) (EC 2.5.1.61, 4.3.1.8), no gene assigned.
- Hydroxymethylbilane => H2O + UroporphyrinogenIII in the cytosol. Hydroxymethylbilane hydro-lyase(cyclizing) (EC 4.2.1.75), no gene assigned.
- 2 S-Adenosyl-L-methionine + UroporphyrinogenIII => 2 S-Adenosyl-homocysteine + H+ + Precorrin 2 in the cytosol. S-Adenosyl-L-methionine:uroporphyrin-III C-methyltransferase (EC 2.1.1.107), no gene assigned.
- NAD + Precorrin 2 => NADH + 2 H+ + Sirohydrochlorin in the cytosol. S-Adenosyl-L-methionine:uroporphyrin-III C-methyltransferase (EC 1.3.1.76), no gene assigned.
- Sirohydrochlorin + Fe2+ => 2 H+ + Siroheme in the cytosol. S-Adenosyl-L-methionine:uroporphyrin-III C-methyltransferase (EC 4.99.1.4), no gene assigned.
- 4 H+ + UroporphyrinogenIII => 4 CO2 + CoproporphyrinogenIII in the cytosol. Uroporphyrinogen-III carboxy-lyase (EC 4.1.1.37), no gene assigned.
- Nicotinate ribonucleotide + Dimethylbenzimidazole => H+ + Niacin + alpha-Ribazole 5'-phosphate in the cytosol. Nicotinate-nucleotide:dimethylbenzimidazole phospho-D-ribosyltransferase (EC 2.4.2.21), no gene assigned.
- H2O + alpha-Ribazole 5'-phosphate => Phosphate + alpha-Ribazole in the cytosol. alpha-ribazole 5-phosphate phosphatase (EC 3.1.3.73), no gene assigned.

Genes: SERIO_RS00805, SERIO_RS01150